Pathway: Aminobenzoate degradation - Klebsiella sp. MPUS7
KEGG pathway klp00627
Organism: Klebsiella sp. MPUS7 (Prokaryotes > Bacteria > Enterobacteria > Klebsiella)
Projected from a reference pathway through KEGG orthologs, so not all of it need apply to this organism.
Only part of this genome's gene assignments is listed here.
Class: Metabolism > Xenobiotics biodegradation and metabolism

Reactions:
  4-Hydroxybenzaldehyde => 4-Hydroxybenzoate. 4-Hydroxybenzaldehyde + NAD+ + H2O <=> 4-Hydroxybenzoate + NADH + H+ (R01293, EC 1.2.1.28). Catalysed by benzaldehyde dehydrogenase (NAD): GUC22_13890.
  Benzaldehyde => Benzoate. Benzaldehyde + NAD+ + H2O <=> Benzoate + NADH + H+ (R01419, EC 1.2.1.28). Catalysed by benzaldehyde dehydrogenase (NAD): GUC22_13890.
  Phenol => 4-Hydroxybenzoate. 4-Hydroxybenzoate <=> Phenol + CO2 (R01238, EC 4.1.1.61). Catalysed by vanillate/4-hydroxybenzoate decarboxylase subunit D: GUC22_05175.
